Sulfolipid Biosynthesis in an organism or community that the file does not name
Subsystem of iJB785_no_zero_flux_flipped (pnnl-predictive-phenomics/syn_bmca), a genome-scale metabolic model of an organism or community that the file does not name. It holds 3 reactions and 2 genes.
The model file names no subsystems; reactions are grouped by the subsystem or pathway that their identifiers have in BiGG, VMH, KEGG or MetaCyc, so a group may be only a fragment of its pathway.

- H+ + Sulfite + UDPglucose → H2O + UDP-6-sulfoquinovose in the cytosol. UDP-6-sulfo-6-deoxyglucose sulfohydrolase (EC 3.13.1.1), encoded by SYNPCC7942_RS02940.
- 1,2-Diacyl-sn-glycerol (dihexadecanoyl, n-C16:0) + UDP-6-sulfoquinovose → H+ + Sulfoquinovosyldiacylglycerol (n-C16 0) + UDP in the cytosol. Sulfoquinovosyldiacylglycerol synthase(16:0/16:0), encoded by SYNPCC7942_RS02945.
- 1,2-Diacyl-sn-glycerol(16:1(9Z)/16:0) + UDP-6-sulfoquinovose → H+ + Sulfoquinovosyl diacylglycerol(16:1(9Z)/16:0) + UDP in the cytosol. Sulfoquinovosyldiacylglycerol synthase(16:1(9Z)/16:0), encoded by SYNPCC7942_RS02945.

Genes: SYNPCC7942_RS02940, SYNPCC7942_RS02945